Sterol Biosynthesis in an organism or community that the file does not name
Subsystem of iAalg (maureencarey/paradigm), a genome-scale metabolic model of an organism or community that the file does not name. It holds 4 reactions and 4 genes.
The model file names no subsystems; reactions are grouped by the subsystem or pathway that their identifiers have in BiGG, VMH, KEGG or MetaCyc, so a group may be only a fragment of its pathway.

1. Hydroxymethylglutaryl CoA reductase, EC 1.1.1.34
   CoA + R Mevalonate + 2 NADP+ => 2 H+ + Hydroxymethylglutaryl CoA C27H39N7O20P3S + 2 NADPH  (cytoplasm)

2. Mevalonate kinase  atp, EC 2.7.1.36
   ATP + R Mevalonate => R 5 Phosphomevalonate + ADP + H+  (cytoplasm)
   Genes: H311_01242

3. Phosphomevalonate kinase, EC 2.7.4.2
   R 5 Phosphomevalonate + ATP => R 5 Diphosphomevalonate + ADP  (cytoplasm)
   Genes: H311_00719 or H311_03463 or H311_05285

4. Diphosphomevalonate decarboxylase, EC 4.1.1.33
   R 5 Diphosphomevalonate + ATP => ADP + CO2 + Isopentenyl diphosphate + Phosphate  (cytoplasm)